bin_151 (hariszaf/microbetag): Lipid Metabolism
Organism: an organism or community that the file does not name
4 reactions and 2 genes.
The model file names no subsystems; reactions are grouped by the subsystem or pathway that their identifiers have in BiGG, VMH, KEGG or MetaCyc, so a group may be only a fragment of its pathway.

1. Glycerate kinase
   ATP + (R)-Glycerate → 3-Phospho-D-glycerate + ADP + H+  (cytosol)

2. Glycerol kinase (reversible)
   ATP + Glycerol → ADP + Glycerol 3-phosphate + H+  (cytosol)
   Genes: bin_151_peg_290

3. NAD diphosphatase, peroxisomal
   H2O + NAD+ ⇌ AMP + NMN + 2 H+  (cytosol)
   Genes: bin_151_peg_1729

Boundary reactions, extracellular space, both ways: D-Glucarate.

Genes: bin_151_peg_290, bin_151_peg_1729